Metabolic pathways - Chroicocephalus ridibundus (black-headed gull) (part 8 of 12)
KEGG pathway crid01100
Organism: Chroicocephalus ridibundus (black-headed gull) (Eukaryotes > Animals > Birds > other Neoaves)
Genes are placed on KEGG's reference pathway by orthology. The organism may not use every step.
Only part of this genome's gene assignments is listed here.

Further reactions
- L-Methionine <=> 4-Methylthio-2-oxobutanoic acid. L-Methionine + H2O + Oxygen <=> 4-Methylthio-2-oxobutanoic acid + Ammonia + Hydrogen peroxide (R00648, EC 1.4.3.2). Catalysed by L-amino-acid oxidase: IL4I1.
- Thiosulfate <=> Sulfite. Thiosulfate + Cyanide ion <=> Sulfite + Thiocyanate (R01931, EC 2.8.1.1). Catalysed by thiosulfate/3-mercaptopyruvate sulfurtransferase: TST, MPST.
- ADP <=> AMP. ADP + H2O <=> AMP + Orthophosphate (R00122, EC 3.6.1.5). Catalysed by apyrase: ENTPD3, ENTPD1, ENTPD8, 134523761, 134523764.
- AMP <=> Adenosine. ATP + Adenosine <=> ADP + AMP (R00185, EC 2.7.1.20). Catalysed by adenosine kinase: ADK (134516838).
- Adenosine <=> Adenine. Adenosine + Orthophosphate <=> Adenine + alpha-D-Ribose 1-phosphate (R01561, EC 2.4.2.1). Catalysed by purine-nucleoside phosphorylase: PNP; purine-nucleoside/S-methyl-5'-thioadenosine phosphorylase / adenosine deaminase: LACC1.
- AMP <=> Adenine. AMP + Diphosphate <=> Adenine + 5-Phospho-alpha-D-ribose 1-diphosphate (R00190, EC 2.4.2.7). Catalysed by adenine phosphoribosyltransferase: APRT (134515642).
- P1,P4-Bis(5'-adenosyl)tetraphosphate <=> ATP. P1,P4-Bis(5'-adenosyl)tetraphosphate + H2O <=> ATP + AMP (R00184, EC 3.6.1.17). Catalysed by bis(5'-nucleosidyl)-tetraphosphatase: NUDT2 (134508350).
- ATP <=> AMP. ATP + H2O <=> AMP + Diphosphate (R00087, EC 3.6.1.9). Catalysed by ectonucleotide pyrophosphatase/phosphodiesterase family member 1/3: ENPP1, ENPP3.
- ATP <=> 3',5'-Cyclic AMP. ATP <=> 3',5'-Cyclic AMP + Diphosphate (R00089, EC 4.6.1.1). Catalysed by adenylate cyclase 1: ADCY1; adenylate cyclase 2: ADCY2; adenylate cyclase 3: ADCY3; adenylate cyclase 5: ADCY5; adenylate cyclase 6: ADCY6; adenylate cyclase 7: ADCY7; adenylate cyclase 8: ADCY8; adenylate cyclase 9: ADCY9.
- 3',5'-Cyclic AMP <=> AMP. 3',5'-Cyclic AMP + H2O <=> AMP (R00191, EC 3.1.4.17, 3.1.4.53). Catalysed by cAMP-specific phosphodiesterase 4: PDE4D (134508337), PDE4B (134519127), PDE4C (134526414); cGMP-inhibited 3',5'-cyclic phosphodiesterase B: PDE3B; dual 3',5'-cyclic-AMP and -GMP phosphodiesterase 11: PDE11A; calcium/calmodulin-dependent 3',5'-cyclic nucleotide phosphodiesterase: PDE1C, PDE1A, PDE1B; cGMP-dependent 3',5'-cyclic phosphodiesterase: PDE2A; high affinity cAMP-specific 3',5'-cyclic phosphodiesterase 7: PDE7A (134512026), PDE7B (134513210); high affinity cAMP-specific and IBMX-insensitive 3',5'-cyclic phosphodiesterase 8: PDE8B (134508855), PDE8A (134521107); cAMP and cAMP-inhibited cGMP 3',5'-cyclic phosphodiesterase 10: PDE10A; cGMP-inhibited 3',5'-cyclic phosphodiesterase A: PDE3A.
- dATP <=> dADP. dATP + Pyruvate <=> dADP + Phosphoenolpyruvate (R01138, EC 2.7.1.40). Catalysed by pyruvate kinase: PKM.
- dADP <=> dAMP. ATP + dAMP <=> ADP + dADP (R01547, EC 2.7.4.3). Catalysed by adenylate kinase: AK7, AK5, AK4, AK8, AK1, AK2; adenylate kinase: AK6.
- dAMP <=> Deoxyadenosine. dAMP + H2O <=> Deoxyadenosine + Orthophosphate (R02088, EC 3.1.3.5, 3.1.3.89). Catalysed by 5'-nucleotidase: NT5C1B, 134515324, NT5C2, NT5M, NT5C, NT5C1A, 134526601; 5'-deoxynucleotidase: HDDC2; 5'-nucleotidase: NT5E.
- Deoxyadenosine <=> Deoxyinosine. Deoxyadenosine + H2O <=> Deoxyinosine + Ammonia (R02556, EC 3.5.4.4). Catalysed by adenosine deaminase: ADA; adenosine deaminase CECR1: ADA2.
- Deoxyadenosine <=> Adenine. Deoxyadenosine + Orthophosphate <=> Adenine + 2-Deoxy-D-ribose 1-phosphate (R02557, EC 2.4.2.1). Catalysed by purine-nucleoside phosphorylase: PNP.
- dAMP <=> Deoxyadenosine. ATP + Deoxyadenosine <=> ADP + dAMP (R02089, EC 2.7.1.76). Catalysed by deoxycitidine/deoxyadenosine/deoxyguanosine kinase: DCK, 134522035.
- Sulfite <=> Sulfate. Sulfite + Oxygen + H2O <=> Sulfate + Hydrogen peroxide (R00533, EC 1.8.3.1). Catalysed by sulfite oxidase: SUOX (134526773).
- Hydrogen sulfide <=> S-Sulfanylglutathione. Hydrogen sulfide + Glutathione + Quinone <=> S-Sulfanylglutathione + Hydroquinone (R11929, EC 1.8.5.8). Catalysed by eukaryotic sulfide quinone oxidoreductase: SQOR (134521063).
- S-Sulfanylglutathione <=> Sulfite. S-Sulfanylglutathione + Oxygen + H2O <=> Glutathione + Sulfite (R08678, EC 1.13.11.18). Catalysed by sulfur dioxygenase: ETHE1 (134509542).
- Cob(I)yrinate a,c diamide <=> Adenosyl cobyrinate a,c diamide. Cob(I)yrinate a,c diamide + ATP <=> Adenosyl cobyrinate a,c diamide + Triphosphate (R05220, EC 2.5.1.17). Catalysed by cob(I)alamin adenosyltransferase: MMAB.
- 1-(5'-Phosphoribosyl)-5-amino-4-imidazolecarboxamide <=> 5-Amino-4-imidazolecarboxyamide. 1-(5'-Phosphoribosyl)-5-amino-4-imidazolecarboxamide + Diphosphate <=> 5-Amino-4-imidazolecarboxyamide + 5-Phospho-alpha-D-ribose 1-diphosphate (R04378, EC 2.4.2.7). Catalysed by adenine phosphoribosyltransferase: APRT.
- Hypoxanthine <=> Deoxyinosine. Deoxyinosine + Orthophosphate <=> Hypoxanthine + 2-Deoxy-D-ribose 1-phosphate (R02748, EC 2.4.2.1). Catalysed by purine-nucleoside phosphorylase: PNP.
- IMP <=> Hypoxanthine. IMP + Diphosphate <=> Hypoxanthine + 5-Phospho-alpha-D-ribose 1-diphosphate (R01132, EC 2.4.2.8). Catalysed by hypoxanthine phosphoribosyltransferase: 134515554, HPRT1.
- IMP <=> GMP. IMP + Ammonia + NADP+ <=> GMP + NADPH + H+ (R01134, EC 1.7.1.7). Catalysed by GMP reductase: GMPR (134511615).
- Dimethylallyl diphosphate <=> tRNA containing 6-isopentenyladenosine. Dimethylallyl diphosphate + tRNA adenine <=> Diphosphate + tRNA containing 6-isopentenyladenosine (R01122, EC 2.5.1.75). Catalysed by tRNA dimethylallyltransferase: TRIT1 (134525384).
- 3-Methyl-2-oxobutanoic acid <=> [Dihydrolipoyllysine-residue (2-methylpropanoyl)transferase] S-(2-methylpropanoyl)dihydrolipoyllysine. 3-Methyl-2-oxobutanoic acid + Enzyme N6-(lipoyl)lysine <=> [Dihydrolipoyllysine-residue (2-methylpropanoyl)transferase] S-(2-methylpropanoyl)dihydrolipoyllysine + CO2 (R01701, EC 1.2.4.4). Catalysed by 2-oxoisovalerate dehydrogenase E1 component subunit beta: BCKDHB.
- 2-Oxobutanoate <=> 2-(alpha-Hydroxypropyl)thiamine diphosphate. 2-Oxobutanoate + Thiamin diphosphate <=> 2-(alpha-Hydroxypropyl)thiamine diphosphate + CO2 (R10996, EC 1.2.4.4). Catalysed by 2-oxoisovalerate dehydrogenase E1 component subunit beta: BCKDHB.
- 2-(alpha-Hydroxypropyl)thiamine diphosphate <=> Enzyme N6-(S-propyldihydrolipoyl)lysine. 2-(alpha-Hydroxypropyl)thiamine diphosphate + Enzyme N6-(lipoyl)lysine <=> Enzyme N6-(S-propyldihydrolipoyl)lysine + Thiamin diphosphate (R10997, EC 1.2.4.4). Catalysed by 2-oxoisovalerate dehydrogenase E1 component subunit beta: BCKDHB.
- (S)-3-Methyl-2-oxopentanoic acid <=> [Dihydrolipoyllysine-residue (2-methylpropanoyl)transferase] S-(2-methylbutanoyl)dihydrolipoyllysine. (S)-3-Methyl-2-oxopentanoic acid + Enzyme N6-(lipoyl)lysine <=> [Dihydrolipoyllysine-residue (2-methylpropanoyl)transferase] S-(2-methylbutanoyl)dihydrolipoyllysine + CO2 (R04225, EC 1.2.4.4). Catalysed by 2-oxoisovalerate dehydrogenase E1 component subunit beta: BCKDHB.
- (S)-2-Methylbutanoyl-CoA <=> [Dihydrolipoyllysine-residue (2-methylpropanoyl)transferase] S-(2-methylbutanoyl)dihydrolipoyllysine. (S)-2-Methylbutanoyl-CoA + Enzyme N6-(dihydrolipoyl)lysine <=> CoA + [Dihydrolipoyllysine-residue (2-methylpropanoyl)transferase] S-(2-methylbutanoyl)dihydrolipoyllysine (R03174, EC 2.3.1.168). Catalysed by 2-oxoisovalerate dehydrogenase E2 component (dihydrolipoyl transacylase): DBT.
- D-Fructose <=> D-Fructose 6-phosphate. ATP + D-Fructose <=> ADP + D-Fructose 6-phosphate (R00760, EC 2.7.1.1). Catalysed by hexokinase: HK1, HK3.
- D-Fructose <=> D-Fructose 1-phosphate. ATP + D-Fructose <=> ADP + D-Fructose 1-phosphate (R00866, EC 2.7.1.3). Catalysed by ketohexokinase: KHK (134513715).
- D-Fructose 1-phosphate <=> Glycerone phosphate. D-Fructose 1-phosphate <=> Glycerone phosphate + D-Glyceraldehyde (R02568, EC 4.1.2.13). Catalysed by fructose-bisphosphate aldolase, class I: ALDOB, ALDOC.
- alpha-D-Glucose <=> beta-D-Glucose (R01602, EC 5.1.3.3). Catalysed by aldose 1-epimerase: GALM.
- beta-D-Glucose <=> beta-D-Glucose 6-phosphate. ATP + beta-D-Glucose <=> ADP + beta-D-Glucose 6-phosphate (R01600, EC 2.7.1.1, 2.7.1.2). Catalysed by hexokinase: HK1, HK3; glucokinase: GCK.
- beta-D-Glucose <=> beta-D-Glucose 6-phosphate. beta-D-Glucose + ADP <=> beta-D-Glucose 6-phosphate + AMP (R09086, EC 2.7.1.147). Catalysed by ADP-dependent glucokinase: ADPGK.
- alpha-D-Glucose <=> Dextrin. Dextrin + H2O <=> D-Glucose + Dextrin (R01791, EC 3.2.1.3). Catalysed by maltase-glucoamylase: 134509454, SI (134517087).
- alpha-D-Glucose 6-phosphate <=> alpha-D-Glucose. alpha-D-Glucose 6-phosphate + H2O <=> alpha-D-Glucose + Orthophosphate (R01788, EC 3.1.3.9). Catalysed by glucose-6-phosphatase: G6PC2 (134518097), G6PC3 (134524316), G6PC1 (134524794).
- (Man)1 (Ser/Thr)1 <=> (GlcNAc)1 (Man)1 (Ser/Thr)1. UDP-N-acetyl-D-glucosamine + G13027 <=> UDP + G13026 (R07619, EC 2.4.1.-). Catalysed by beta-1,2-N-acetylglucosaminyltransferase: POMGNT1 (134519344).
- (GlcNAc)1 (Man)1 (Ser/Thr)1 <=> (GlcNAc)2 (Man)1 (Ser/Thr)1. UDP-N-acetyl-D-glucosamine + G13026 <=> UDP + G13028 (R07621, EC 2.4.1.-). Catalysed by mannosyl alpha-1,6-glycoprotein beta-1,6-N-acetyl-glucosaminyltransferase, isozyme B: MGAT5B.
- CTP <=> CMP. CTP + H2O <=> CMP + Diphosphate (R00515, EC 3.6.1.9, 3.6.1.-). Catalysed by ectonucleotide pyrophosphatase/phosphodiesterase family member 1/3: ENPP1, ENPP3; putative bifunctional nucleoside triphosphate pyrophosphatase / methyltransferase: ASMTL (134518226).
- CMP <=> Cytidine. CMP + H2O <=> Cytidine + Orthophosphate (R00511, EC 3.1.3.5). Catalysed by 5'-nucleotidase: NT5C1B, 134515324, NT5C2, NT5M, NT5C, NT5C1A, 134526601; 5'-nucleotidase: NT5E.
- Cytidine <=> Uridine. Cytidine + H2O <=> Uridine + Ammonia (R01878, EC 3.5.4.5). Catalysed by cytidine deaminase: CDA (134524201).
- Malonate <=> Malonyl-CoA. ATP + Malonate + CoA <=> AMP + Diphosphate + Malonyl-CoA (R12300, EC 6.2.1.76, 6.2.1.-). Catalysed by malonyl-CoA/methylmalonyl-CoA synthetase: ACSF3.
- Uracil <=> Pseudouridine 5'-phosphate. Uracil + D-Ribose 5-phosphate <=> Pseudouridine 5'-phosphate + H2O (R01055, EC 4.2.1.70). Catalysed by pseudouridylate synthase / pseudouridine kinase: 134508443.
- CMP <=> Cytidine. ATP + Cytidine <=> ADP + CMP (R00513, EC 2.7.1.48). Catalysed by uridine kinase: 134513726, UCK2 (134519374), UCKL1 (134522471), UCK1 (134523646).
- CMP <=> Cytidine. UTP + Cytidine <=> UDP + CMP (R00516). Catalysed by uridine kinase: 134513726, UCK2, UCKL1, UCK1.
- CMP <=> Cytidine. GTP + Cytidine <=> GDP + CMP (R00517, EC 2.7.1.48). Catalysed by uridine kinase: 134513726, UCK2, UCKL1, UCK1.
- CMP <=> Cytidine. dATP + Cytidine <=> dADP + CMP (R01548). Catalysed by uridine kinase: 134513726, UCK2, UCKL1, UCK1.
- CMP <=> Cytidine. dGTP + Cytidine <=> dGDP + CMP (R02091). Catalysed by uridine kinase: 134513726, UCK2, UCKL1, UCK1.
- CMP <=> Cytidine. dCTP + Cytidine <=> dCDP + CMP (R02371). Catalysed by uridine kinase: 134513726, UCK2, UCKL1, UCK1.
- CMP <=> Cytidine. dUTP + Cytidine <=> dUDP + CMP (R02372). Catalysed by uridine kinase: 134513726, UCK2, UCKL1, UCK1.
- CTP <=> CDP. CTP + H2O <=> CDP + Orthophosphate (R00569, EC 3.6.1.5). Catalysed by apyrase: ENTPD3, ENTPD1, ENTPD8, 134523761, 134523764.
- CDP <=> CMP. ATP + CMP <=> ADP + CDP (R00512, EC 2.7.4.14). Catalysed by UMP-CMP kinase: CMPK1.
- CDP <=> CMP. CDP + H2O <=> CMP + Orthophosphate (R00514, EC 3.6.1.5). Catalysed by apyrase: ENTPD3, ENTPD1, ENTPD8, 134523761, 134523764.
- UTP <=> UDP. UTP + H2O <=> UDP + Orthophosphate (R00159, EC 3.6.1.5). Catalysed by apyrase: ENTPD3, ENTPD1, ENTPD8, 134523761, 134523764.
- dUDP <=> dUMP. ATP + dUMP <=> ADP + dUDP (R02098, EC 2.7.4.9). Catalysed by dTMP kinase: DTYMK.
- dUMP <=> dCMP. dCMP + H2O <=> dUMP + Ammonia (R01663, EC 3.5.4.12). Catalysed by dCMP deaminase: DCTD (134516578).
- L-Lysine + Biotin <=> Biocytin. Biocytin + H2O <=> Biotin + L-Lysine (R01077, EC 3.5.1.12). Catalysed by biotinidase: BTD (134511339).
- D-Proline <=> 1-Pyrroline-2-carboxylate. D-Proline + Oxygen <=> 1-Pyrroline-2-carboxylate + Hydrogen peroxide (R02894, EC 1.4.3.3). Catalysed by D-amino-acid oxidase: DAO.
- Cadaverine <=> 5-Aminopentanal. Cadaverine + H2O + Oxygen <=> 5-Aminopentanal + Ammonia + Hydrogen peroxide (R06740, EC 1.4.3.21). Catalysed by primary-amine oxidase: 134524403.
- (S)-2,3,4,5-Tetrahydropyridine-2-carboxylate <=> L-Pipecolate. L-Pipecolate + Oxygen <=> (S)-2,3,4,5-Tetrahydropyridine-2-carboxylate + Hydrogen peroxide (R02204, EC 1.5.3.7). Catalysed by sarcosine oxidase / L-pipecolate oxidase: PIPOX.
- L-Serine <=> D-Serine (R00589, EC 5.1.1.18). Catalysed by serine racemase: SRR (134519004).
- D-Serine <=> Pyruvate. D-Serine <=> Pyruvate + Ammonia (R00221, EC 4.3.1.18). Catalysed by D-serine ammonia-lyase: 134510973.
- L-Serine <=> Dehydroalanine. L-Serine <=> Dehydroalanine + H2O (R00590, EC 4.3.1.17). Catalysed by L-serine/L-threonine ammonia-lyase: SDSL.
- L-Serine <=> 5,10-Methylenetetrahydromethanopterin. L-Serine + 5,6,7,8-Tetrahydromethanopterin <=> 5,10-Methylenetetrahydromethanopterin + Glycine + H2O (R09099, EC 2.1.2.1). Catalysed by glycine hydroxymethyltransferase: SHMT1, SHMT2.
- Chitin <=> N-Acetyl-D-glucosamine. Chitin + H2O <=> N-Acetyl-D-glucosamine + Chitin (R01206, EC 3.2.1.14). Catalysed by chitinase: 134525582.
- Chitin <=> Chitobiose. Chitin + H2O <=> Chitobiose + Chitin (R02334, EC 3.2.1.14). Catalysed by chitinase: 134525582.
- Chitobiose <=> N-Acetyl-D-glucosamine. Chitobiose + H2O <=> 2 N-Acetyl-D-glucosamine (R00022, EC 3.2.1.52). Catalysed by hexosaminidase: HEXB, HEXA.
- Uroporphyrinogen I <=> Coproporphyrinogen I. Uroporphyrinogen I <=> Coproporphyrinogen I + 4 CO2 (R04972, EC 4.1.1.37). Catalysed by uroporphyrinogen decarboxylase: UROD.
- Heme <=> Biliverdin. Heme + 3 [Reduced NADPH---hemoprotein reductase] + 3 Oxygen <=> Biliverdin + CO + Fe2+ + 3 [Oxidized NADPH---hemoprotein reductase] + 3 H2O (R00311, EC 1.14.14.18). Catalysed by heme oxygenase 1: HMOX1 (134509166).
- Heme <=> Cytochrome c. Cytochrome c <=> Apocytochrome c + Heme (R02480, EC 4.4.1.17). Catalysed by cytochrome c heme-lyase: 134519885.
- Heme <=> Heme O. Heme + H2O + trans,trans-Farnesyl diphosphate <=> Heme O + Diphosphate (R07411, EC 2.5.1.141). Catalysed by heme o synthase: 134523427.
- Heme O <=> Heme A. Heme O + H2O + 2 Acceptor <=> Heme A + 2 Reduced acceptor (R07412, EC 1.17.99.9). Catalysed by heme a synthase: COX15 (134517991).
- L-Proline <=> Hydroxyproline. L-Proline + 2-Oxoglutarate + Oxygen <=> Hydroxyproline + Succinate + CO2 (R01252, EC 1.14.11.2). Catalysed by prolyl 4-hydroxylase: P4HA3 (134513578), P4HA1 (134516826), P4HA2 (134521998).
- Hydroxyproline <=> L-1-Pyrroline-3-hydroxy-5-carboxylate. Hydroxyproline + NAD+ <=> L-1-Pyrroline-3-hydroxy-5-carboxylate + NADH + H+ (R03291, EC 1.5.1.2). Catalysed by pyrroline-5-carboxylate reductase: PYCR3, PYCR1.
- Hydroxyproline <=> L-1-Pyrroline-3-hydroxy-5-carboxylate. Hydroxyproline + NADP+ <=> L-1-Pyrroline-3-hydroxy-5-carboxylate + NADPH + H+ (R03293, EC 1.5.1.2). Catalysed by pyrroline-5-carboxylate reductase: PYCR3, PYCR1.
- alpha-D-Ribose 1-phosphate <=> D-Ribose 5-phosphate (R01057, EC 5.4.2.2, 5.4.2.7). Catalysed by phosphoglucomutase: PGM1; phosphoglucomutase / phosphopentomutase: PGM2.
- UMP <=> UTP. UTP + H2O <=> UMP + Diphosphate (R00662, EC 3.6.1.9, 3.6.1.-). Catalysed by ectonucleotide pyrophosphatase/phosphodiesterase family member 1/3: ENPP1, ENPP3; putative bifunctional nucleoside triphosphate pyrophosphatase / methyltransferase: ASMTL.
- UMP <=> Uridine. UMP + H2O <=> Uridine + Orthophosphate (R00963, EC 3.1.3.5). Catalysed by 5'-nucleotidase: NT5C1B, 134515324, NT5C2, NT5M, NT5C, NT5C1A, 134526601; 5'-nucleotidase: NT5E.
- UMP <=> Uridine. UTP + Uridine <=> UDP + UMP (R00967). Catalysed by uridine kinase: 134513726, UCK2, UCKL1, UCK1.
- UMP <=> Uridine. GTP + Uridine <=> GDP + UMP (R00968, EC 2.7.1.48). Catalysed by uridine kinase: 134513726, UCK2, UCKL1, UCK1.
- UMP <=> Uridine. ITP + Uridine <=> IDP + UMP (R00970). Catalysed by uridine kinase: 134513726, UCK2, UCKL1, UCK1.
- UMP <=> Uridine. dGTP + Uridine <=> dGDP + UMP (R01880). Catalysed by uridine kinase: 134513726, UCK2, UCKL1, UCK1.
- UMP <=> Uridine. dTTP + Uridine <=> dTDP + UMP (R02097). Catalysed by uridine kinase: 134513726, UCK2, UCKL1, UCK1.
- UMP <=> Uridine. dCTP + Uridine <=> dCDP + UMP (R02327). Catalysed by uridine kinase: 134513726, UCK2, UCKL1, UCK1.
- UMP <=> Uridine. dUTP + Uridine <=> dUDP + UMP (R02332). Catalysed by uridine kinase: 134513726, UCK2, UCKL1, UCK1.
- Riboflavin <=> FMN. FMN + H2O <=> Riboflavin + Orthophosphate (R00548, EC 3.1.3.2). Catalysed by tartrate-resistant acid phosphatase type 5: ACP5 (134507991); lysosomal acid phosphatase: ACP2 (134514312).
- FAD <=> FMN. FAD + H2O <=> AMP + FMN (R00160, EC 3.6.1.9). Catalysed by ectonucleotide pyrophosphatase/phosphodiesterase family member 1/3: ENPP1, ENPP3.
- Thiamin diphosphate <=> Thiamin monophosphate. Thiamin diphosphate + H2O <=> Thiamin monophosphate + Orthophosphate (R00615, EC 3.6.1.15). Catalysed by nucleoside-triphosphatase: NTPCR.
- Thiamin diphosphate <=> Thiamin triphosphate. Thiamin diphosphate + ADP <=> Thiamin triphosphate + AMP (R11319, EC 2.7.4.3). Catalysed by adenylate kinase: AK7, AK5, AK4, AK8, AK1, AK2.
- 1-Phosphatidyl-D-myo-inositol <=> Inositol 1-phosphate. 1-Phosphatidyl-D-myo-inositol + H2O <=> Inositol 1-phosphate + 1,2-Diacyl-sn-glycerol (R03332, EC 3.1.4.11, 4.6.1.13). Catalysed by phosphatidylinositol phospholipase C, gamma-1: 134512293, PLCG1; 1-phosphatidylinositol phosphodiesterase: 134520126; phosphatidylinositol phospholipase C, delta: PLCD1, PLCD4, PLCD3; phosphatidylinositol phospholipase C, beta: PLCB1, PLCB4, PLCB2; phosphatidylinositol phospholipase C, gamma-2: PLCG2; phosphatidylinositol phospholipase C, epsilon: PLCE1; phosphatidylinositol phospholipase C, zeta: PLCZ1; phosphatidylinositol phospholipase C, eta: PLCH1, PLCH2.
- Inositol 1-phosphate <=> myo-Inositol. Inositol 1-phosphate + H2O <=> myo-Inositol + Orthophosphate (R01185, EC 3.1.3.25). Catalysed by myo-inositol-1(or 4)-monophosphatase: IMPA2, IMPA1.
- 1-Phosphatidyl-D-myo-inositol <=> 1-Phosphatidyl-1D-myo-inositol 3-phosphate. ATP + 1-Phosphatidyl-D-myo-inositol <=> ADP + 1-Phosphatidyl-1D-myo-inositol 3-phosphate (R03362, EC 2.7.1.137, 2.7.1.154). Catalysed by phosphatidylinositol 3-kinase: PIK3C3 (134508281); phosphatidylinositol-4-phosphate 3-kinase: PIK3C2G (134510199), PIK3C2A (134514201), PIK3C2B (134525606).
- 1-Phosphatidyl-D-myo-inositol <=> 1-Phosphatidyl-1D-myo-inositol 3-phosphate. 1-Phosphatidyl-1D-myo-inositol 3-phosphate + H2O <=> 1-Phosphatidyl-D-myo-inositol + Orthophosphate (R03363, EC 3.1.3.64, 3.1.3.67). Catalysed by myotubularin: MTM1 (134520466); phosphatidylinositol-3,4,5-trisphosphate 3-phosphatase and dual-specificity protein phosphatase PTEN: PTEN (134517088).
- 1-Phosphatidyl-D-myo-inositol <=> 1-Phosphatidyl-1D-myo-inositol 4-phosphate. 1-Phosphatidyl-1D-myo-inositol 4-phosphate + H2O <=> 1-Phosphatidyl-D-myo-inositol + Orthophosphate (R11680, EC 3.1.3.-). Catalysed by phosphatidylinositol 4-phosphatase: SACM1L (134511439); phosphatidylinositol 4-phosphatase: INPP5F (134517397).
- 1-Phosphatidyl-1D-myo-inositol 4-phosphate <=> 1-Phosphatidyl-D-myo-inositol 4,5-bisphosphate. 1-Phosphatidyl-D-myo-inositol 4,5-bisphosphate + H2O <=> 1-Phosphatidyl-1D-myo-inositol 4-phosphate + Orthophosphate (R04404, EC 3.1.3.36). Catalysed by inositol polyphosphate 5-phosphatase INPP5B/F: OCRL (134521234), INPP5B (134525240); inositol polyphosphate 5-phosphatase INPP5E: INPP5E (134523720); synaptojanin: SYNJ2 (134513165), SYNJ1 (134520769).
- 1-Phosphatidyl-1D-myo-inositol 4-phosphate <=> 1-Phosphatidyl-1D-myo-inositol 3,4-bisphosphate. ATP + 1-Phosphatidyl-1D-myo-inositol 4-phosphate <=> ADP + 1-Phosphatidyl-1D-myo-inositol 3,4-bisphosphate (R05795, EC 2.7.1.154). Catalysed by phosphatidylinositol-4-phosphate 3-kinase: PIK3C2G, PIK3C2A, PIK3C2B.
- 1-Phosphatidyl-1D-myo-inositol 3,4-bisphosphate <=> 1-Phosphatidyl-1D-myo-inositol 3-phosphate. 1-Phosphatidyl-1D-myo-inositol 3,4-bisphosphate + H2O <=> 1-Phosphatidyl-1D-myo-inositol 3-phosphate + Orthophosphate (R07299, EC 3.1.3.66). Catalysed by inositol polyphosphate-4-phosphatase: INPP4B, INPP4A.
- (GlcN)1 (Ino-P)1 <=> 6-(alpha-D-glucosaminyl)-1D-myo-inositol. G00144 + H2O <=> 6-(alpha-D-glucosaminyl)-1D-myo-inositol + Phosphatidate (R06623, EC 3.1.4.50). Catalysed by glycosylphosphatidylinositol phospholipase D: GPLD1 (134511582).
- (GlcN)1 (Ino(acyl)-P)1 (Man)3 (EtN)1 (P)1 <=> (GlcN)1 (Ino(acyl)-P)1 (Man)4 (EtN)1 (P)1. Dolichyl phosphate D-mannose + G00149 <=> Dolichyl phosphate + G00140 (R07129, EC 2.4.1.-). Catalysed by GPI mannosyltransferase 4: PIGZ (134517291).
- (GlcN)1 (Ino(acyl)-P)1 (Man)4 (EtN)1 (P)1 <=> (GlcN)1 (Ino(acyl)-P)1 (Man)4 (EtN)2 (P)2. Phosphatidylethanolamine + G00140 <=> 1,2-Diacyl-sn-glycerol + G00141 (R05923, EC 2.7.-.-). Catalysed by GPI ethanolamine phosphate transferase 2/3 subunit F: PIGF; GPI ethanolamine phosphate transferase 3 subunit O: PIGO.
- (GlcN)1 (Ino(acyl)-P)1 (Man)4 (EtN)2 (P)2 <=> (GlcN)1 (Ino(acyl)-P)1 (Man)4 (EtN)3 (P)3. Phosphatidylethanolamine + G00141 <=> 1,2-Diacyl-sn-glycerol + G00151 (R05924, EC 2.7.-.-). Catalysed by GPI ethanolamine phosphate transferase 2/3 subunit F: PIGF; ethanolamine phosphate transferase 2 subunit G: PIGG.
- 2-Polyprenyl-6-methoxyphenol <=> 2-Polyprenyl-6-methoxy-1,4-benzoquinone. 2-Polyprenyl-6-methoxyphenol + Oxygen <=> 2-Polyprenyl-6-methoxy-1,4-benzoquinone + H2O (R08773, EC 1.14.13.-). Catalysed by 4-hydroxy-3-polyprenylbenzoate 5-hydroxylase / 2-methoxy-6-polyprenylphenol 4-hydroxylase: COQ6.
- 2-Polyprenyl-6-methoxy-1,4-benzoquinone <=> 2-Polyprenyl-3-methyl-6-methoxy-1,4-benzoquinone. 2-Polyprenyl-6-methoxy-1,4-benzoquinone + S-Adenosyl-L-methionine <=> 2-Polyprenyl-3-methyl-6-methoxy-1,4-benzoquinone + S-Adenosyl-L-homocysteine (R08774). Catalysed by 2-methoxy-6-polyprenyl-1,4-benzoquinol methylase: COQ5.
- UDP-glucose <=> D-Glucose 1-phosphate. UDP-glucose + H2O <=> UMP + D-Glucose 1-phosphate (R00287, EC 3.6.1.9). Catalysed by ectonucleotide pyrophosphatase/phosphodiesterase family member 1/3: ENPP1, ENPP3.
- Sucrose <=> D-Glucose + D-Fructose. Sucrose + H2O <=> D-Fructose + D-Glucose (R00801, EC 3.2.1.20). Catalysed by alpha-glucosidase: 134511940; maltase-glucoamylase: 134509454, SI; lysosomal alpha-glucosidase: 134519261, GAA (134523208); neutral alpha-glucosidase C: GANC (134514158).
- D-Glucose 1-phosphate <=> alpha-D-Glucose 1,6-bisphosphate. 3-Phospho-D-glyceroyl phosphate + D-Glucose 1-phosphate <=> 3-Phospho-D-glycerate + alpha-D-Glucose 1,6-bisphosphate (R01660, EC 2.7.1.106). Catalysed by glucose-1,6-bisphosphate synthase: PGM2L1 (134512497).
- Cellobiose <=> D-Glucose. Cellobiose + H2O <=> 2 D-Glucose (R00306, EC 3.2.1.21). Catalysed by beta-glucosidase: 134525194.
- Cellodextrin <=> Cellobiose. Cellodextrin + (n-2) H2O <=> (n-2) D-Glucose + Cellobiose (R02887, EC 3.2.1.21). Catalysed by beta-glucosidase: 134525194.
- beta-D-Glucoside <=> D-Glucose. beta-D-Glucoside + H2O <=> D-Glucose + ROH (R03527, EC 3.2.1.21). Catalysed by beta-glucosidase: 134525194.
- UDP-glucuronate <=> D-Glucuronate. UDP-glucuronate + H2O <=> UDP + D-Glucuronate (R08615, EC 2.4.1.17). Catalysed by glucuronosyltransferase: 134518349.
- D-Glucuronolactone <=> D-Glucarate. D-Glucuronolactone + NAD+ + 2 H2O <=> D-Glucarate + NADH + H+ (R02957, EC 1.2.1.3). Catalysed by aldehyde dehydrogenase (NAD+): 134518438, ALDH2; aldehyde dehydrogenase family 9 member A1: ALDH9A1; aldehyde dehydrogenase family 7 member A1: ALDH7A1.
- (GlcNAc)3 (Man)3 (Asn)1 <=> (GlcNAc)3 (LFuc)1 (Man)3 (Asn)1. GDP-L-fucose + G00014 <=> GDP + G10770 (R09319, EC 2.4.1.68). Catalysed by glycoprotein 6-alpha-L-fucosyltransferase: FUT8.
- (Gal)1 (GlcNAc)3 (LFuc)1 (Man)3 (Asn)1 <=> (Gal)1 (GlcNAc)2 (LFuc)1 (Man)3 (Asn)1. G13057 + H2O <=> N-Acetyl-D-glucosamine + G13058 (R09323, EC 3.2.1.52). Catalysed by hexosaminidase: 134520056, HEXD (134523367).
- Indole-3-acetaldehyde <=> Indole-3-acetate. Indole-3-acetaldehyde + NAD+ + H2O <=> Indole-3-acetate + NADH + H+ (R02678, EC 1.2.1.3). Catalysed by aldehyde dehydrogenase (NAD+): 134518438, ALDH2; aldehyde dehydrogenase family 9 member A1: ALDH9A1; aldehyde dehydrogenase family 7 member A1: ALDH7A1.
- L-Tryptophan <=> Indolepyruvate. L-Tryptophan + H2O + Oxygen <=> Indolepyruvate + Ammonia + Hydrogen peroxide (R00677, EC 1.4.3.2). Catalysed by L-amino-acid oxidase: IL4I1.
- 3,4-Dihydroxyphenylacetaldehyde <=> 3,4-Dihydroxyphenylacetate. 3,4-Dihydroxyphenylacetaldehyde + NAD+ + H2O <=> 3,4-Dihydroxyphenylacetate + NADH + H+ (R03300, EC 1.2.1.5). Catalysed by aldehyde dehydrogenase (NAD(P)+): 134514955.
- 3,4-Dihydroxyphenylacetaldehyde <=> 3,4-Dihydroxyphenylacetate. 3,4-Dihydroxyphenylacetaldehyde + NADP+ + H2O <=> 3,4-Dihydroxyphenylacetate + NADPH + H+ (R03302, EC 1.2.1.5). Catalysed by aldehyde dehydrogenase (NAD(P)+): 134514955.
- L-Formylkynurenine <=> Formylanthranilate. L-Formylkynurenine + H2O <=> Formylanthranilate + L-Alanine (R03936, EC 3.7.1.3). Catalysed by kynureninase: KYNU.
- Formylanthranilate <=> Anthranilate. Formylanthranilate + H2O <=> Formate + Anthranilate (R00988, EC 3.5.1.9). Catalysed by arylformamidase: AFMID.
- Anthranilate <=> L-Kynurenine. L-Kynurenine + H2O <=> Anthranilate + L-Alanine (R00987, EC 3.7.1.3). Catalysed by kynureninase: KYNU.
- L-Kynurenine <=> 4-(2-Aminophenyl)-2,4-dioxobutanoate. L-Kynurenine + 2-Oxoglutarate <=> 4-(2-Aminophenyl)-2,4-dioxobutanoate + L-Glutamate (R01956, EC 2.6.1.7). Catalysed by kynurenine---oxoglutarate transaminase / cysteine-S-conjugate beta-lyase / glutamine---phenylpyruvate transaminase: KYAT3; kynurenine/2-aminoadipate aminotransferase: AADAT.
- 3-Hydroxyanthranilate <=> Cinnavalininate. 2 3-Hydroxyanthranilate + 4 Oxygen <=> Cinnavalininate + 2 Superoxide + 2 Hydrogen peroxide + 2 H+ (R02670, EC 1.11.1.6). Catalysed by catalase: CAT.
- Nicotinate D-ribonucleotide <=> Nicotinate. Nicotinate D-ribonucleotide + Diphosphate + ADP + Orthophosphate <=> Nicotinate + 5-Phospho-alpha-D-ribose 1-diphosphate + ATP + H2O + H+ (R01724, EC 6.3.4.21). Catalysed by nicotinate phosphoribosyltransferase: NAPRT (134512297).
- Nicotinamide <=> 1-Methylnicotinamide. S-Adenosyl-L-methionine + Nicotinamide + H+ <=> S-Adenosyl-L-homocysteine + 1-Methylnicotinamide (R01269, EC 2.1.1.1). Catalysed by nicotinamide N-methyltransferase: NNMT (134525022).
- Nicotinate D-ribonucleotide <=> Deamino-NAD+. Deamino-NAD+ + H2O <=> AMP + Nicotinate D-ribonucleotide (R03004, EC 3.6.1.22, 3.6.1.9). Catalysed by ectonucleotide pyrophosphatase/phosphodiesterase family member 1/3: ENPP1, ENPP3; NAD+ diphosphatase: NUDT12 (134508240), NUDT13 (134517750).
- Nicotinate D-ribonucleotide <=> Nicotinate D-ribonucleoside. Nicotinate D-ribonucleotide + H2O <=> Nicotinate D-ribonucleoside + Orthophosphate (R03346, EC 3.1.3.5). Catalysed by 5'-nucleotidase: NT5C1B, 134515324, NT5C2, NT5M, NT5C, NT5C1A, 134526601; 5'-nucleotidase: NT5E.
- Nicotinate D-ribonucleoside <=> Nicotinate. Nicotinate D-ribonucleoside + Orthophosphate <=> Nicotinate + alpha-D-Ribose 1-phosphate + H+ (R02295, EC 2.4.2.1). Catalysed by purine-nucleoside phosphorylase: PNP.
- Nicotinate D-ribonucleotide <=> Nicotinate D-ribonucleoside. Nicotinate D-ribonucleotide + ADP <=> Nicotinate D-ribonucleoside + ATP (R03347, EC 2.7.1.173). Catalysed by nicotinamide/nicotinate riboside kinase: NMRK1 (134508200), 134521065, NMRK2 (134526281).
- NAD+ <=> Nicotinamide. NAD+ + H2O <=> Nicotinamide + ADP-ribose (R00102, EC 3.2.2.6). Catalysed by ADP-ribosyl cyclase 1: 134516344; ADP-ribosyl cyclase 2: BST1 (134516483); NAD(+) hydrolase SARM1: SARM1 (134518999).
- NAD+ <=> NADP+. ATP + NAD+ <=> ADP + NADP+ (R00104, EC 2.7.1.23). Catalysed by NAD+ kinase: NADK2 (134508499), NADK (134524106).
- NAD+ <=> Nicotinamide. NAD+ + Histone N6-acetyl-L-lysine + H2O <=> Nicotinamide + Histone-L-lysine + O-Acetyl-ADP-ribose + H+ (R10633, EC 2.3.1.286). Catalysed by NAD-dependent protein deacetylase sirtuin 1: SIRT1 (134516880); NAD-dependent protein deacetylase sirtuin 2: SIRT2 (134509558); NAD-dependent protein deacetylase sirtuin 3: SIRT3 (134514207); NAD-dependent protein deacetylase/lipoamidase sirtuin 4: SIRT4 (134523014); NAD-dependent protein deacetylase sirtuin 5: SIRT5 (134511605); NAD-dependent protein deacetylase sirtuin 6: SIRT6 (134526217); NAD-dependent protein deacetylase sirtuin 7: SIRT7 (134523256).
- NAD+ <=> Nicotinamide. NAD+ + Protein N6-acetyl-L-lysine + H2O <=> Nicotinamide + Protein lysine + O-Acetyl-ADP-ribose + H+ (R10634, EC 2.3.1.286). Catalysed by NAD-dependent protein deacetylase sirtuin 1: SIRT1; NAD-dependent protein deacetylase sirtuin 2: SIRT2; NAD-dependent protein deacetylase sirtuin 3: SIRT3; NAD-dependent protein deacetylase/lipoamidase sirtuin 4: SIRT4; NAD-dependent protein deacetylase sirtuin 5: SIRT5; NAD-dependent protein deacetylase sirtuin 6: SIRT6; NAD-dependent protein deacetylase sirtuin 7: SIRT7.
- NAD+ <=> NADP+. NADPH + NAD+ + H+ <=> NADP+ + NADH + H+ (R13176, EC 7.1.1.1). Catalysed by proton-translocating NAD(P)+ transhydrogenase: NNT (134508653).
- dGDP <=> dGTP. dGTP + Pyruvate <=> dGDP + Phosphoenolpyruvate (R01858, EC 2.7.1.40). Catalysed by pyruvate kinase: PKM.
- dGDP <=> dGMP. ATP + dGMP <=> ADP + dGDP (R02090, EC 2.7.4.8). Catalysed by guanylate kinase: GUK1.
- dCDP <=> dCMP. ATP + dCMP <=> ADP + dCDP (R01665, EC 2.7.4.14). Catalysed by UMP-CMP kinase: CMPK1.
- Links Enzyme N6-(lipoyl)lysine + 4-Methyl-2-oxopentanoate and [Dihydrolipoyllysine-residue (2-methylpropanoyl)transferase] S-(3-methylbutanoyl)dihydrolipoyllysine. 4-Methyl-2-oxopentanoate + Enzyme N6-(lipoyl)lysine <=> [Dihydrolipoyllysine-residue (2-methylpropanoyl)transferase] S-(3-methylbutanoyl)dihydrolipoyllysine + CO2 (R01702, EC 1.2.4.4). Catalysed by 2-oxoisovalerate dehydrogenase E1 component subunit beta: BCKDHB.
- L-Arginine <=> N(omega)-Hydroxyarginine. L-Arginine + Oxygen + NADPH + H+ <=> N(omega)-Hydroxyarginine + NADP+ + H2O (R00558, EC 1.14.13.39). Catalysed by nitric-oxide synthase, brain: NOS1 (134522685); nitric-oxide synthase, inducible: NOS2 (134518298); nitric-oxide synthase, endothelial: 134509400.
- N(omega)-Hydroxyarginine <=> Nitric oxide. NADPH + 2 N(omega)-Hydroxyarginine + 2 Oxygen + H+ <=> NADP+ + 2 Nitric oxide + 2 L-Citrulline + 2 H2O (R00111, EC 1.14.13.39). Catalysed by nitric-oxide synthase, brain: NOS1; nitric-oxide synthase, inducible: NOS2; nitric-oxide synthase, endothelial: 134509400.
